Path2Models BMID000000142352: D-Alanine metabolism
Organism: Pseudomonas sp. UW4
2 reactions and 3 genes.
The model assigns no subsystems; reactions are grouped by the KEGG pathway of their KEGG reaction, so a group may be only a fragment of its pathway. Arrows are two-way because the pipeline did not curate directions.

- H(+) + D-alanyl-D-alanine + ADP + phosphate <-> 2 D-alanine zwitterion + ATP in the intracellular. D-alanine:D-alanine ligase (ADP-forming) (EC 6.3.2.4), encoded by PputUW4_04501 or PputUW4_04591.
- D-alanine zwitterion <-> L-alanine zwitterion in the intracellular. alanine racemase (EC 5.1.1.1), encoded by PputUW4_05308.